One subsystem of AGORA2 Eubacterium cellulosolvens LD2006, a genome-scale metabolic model of Eubacterium cellulosolvens LD2006, version 2.01: 4 reactions and 3 genes.

reaction | equation | compartment | EC | gene rule | PMID
Dimethylallyltranstransferase | Dimethylallyl diphosphate + Isopentenyl diphosphate → Geranyl diphosphate + Diphosphate | cytosol | 2.5.1.1 | unknown genes and T358_RS0114195 | -
Geranyltranstransferase | Geranyl diphosphate + Isopentenyl diphosphate → Farnesyl diphosphate + Diphosphate | cytosol | 2.5.1.10 | T358_RS0114195 and unknown genes | -
Farnesyltranstransferase | Farnesyl diphosphate + Isopentenyl diphosphate → 2-trans,6-trans,10-trans-geranylgeranyl diphosphate(3-) + Diphosphate | cytosol | 2.5.1.29 | T358_RS0103060 | -
Farnesyltranstransferase (Trans, Trans, Cis-Geranylgeranyl Diphosphate-Generating) | Farnesyl diphosphate + Isopentenyl diphosphate → Diphosphate + trans,trans,cis-Geranylgeranyl diphosphate | cytosol | 2.5.1.- | T358_RS0113315 | -

Genes: T358_RS0114195, T358_RS0103060, T358_RS0113315

Subsystem: Cholesterol metabolism